Glycerolipid metabolism in an organism or community that the file does not name
Subsystem of SRR9220546.asm1 (Gibbons-Lab/2021_microbiome_course_data), a genome-scale metabolic model of an organism or community that the file does not name. It holds 3 reactions and 6 genes.
The model file names no subsystems; reactions are grouped by the subsystem or pathway that their identifiers have in BiGG, VMH, KEGG or MetaCyc, so a group may be only a fragment of its pathway.

1. Alcohol dehydrogenase  glycerol  NADP, EC 1.1.1.2, 1.1.1.21, 1.1.1.372, 1.1.1.72
   D-Glyceraldehyde + H+ + NADPH ⇌ Glycerol + NADP+  (cytosol)
   Genes: k141_119_11 or k141_123_30 or k141_169_43 or k141_62_25

2. Dihydroxyacetone kinase, EC 2.7.1.29
   ATP + Dihydroxyacetone → ADP + Dihydroxyacetone phosphate + H+  (cytosol)
   Genes: k141_119_46

3. D-Glyceraldehyde dehydrogenase, EC 1.2.1.3
   D-Glyceraldehyde + H2O + NAD+ → (R)-Glycerate + 2 H+ + NADH  (cytosol)
   Genes: k141_134_20

Genes: k141_119_11, k141_123_30, k141_169_43, k141_62_25, k141_119_46, k141_134_20